# Cardiolipin Biosynthesis CL(16:1(9Z)/18:1(9Z)/20:4(5Z,8Z,11Z,14Z)/20:5(5Z,8Z,11Z,14Z,17Z)) (SMP0084149, PW085167)

Organism: Caenorhabditis elegans
Category: Metabolite Pathway / Metabolic

## Description
Cardiolipin (CL) is an important component of the inner mitochondrial membrane where it constitutes about 20% of the total lipid composition. It is essential for the optimal function of numerous enzymes that are involved in mitochondrial energy metabolism (Wikipedia). Cardiolipin biosynthesis occurs mainly in the mitochondria, but there also exists an alternative synthesis route for CDP-diacylglycerol that takes place in the endoplasmic reticulum. This second route may supplement this pathway. All membrane-localized enzymes are coloured dark green in the image. First, dihydroxyacetone phosphate (or glycerone phosphate) from glycolysis is used by the cytosolic enzyme glycerol-3-phosphate dehydrogenase [NAD(+)] to synthesize sn-glycerol 3-phosphate. Second, the mitochondrial outer membrane enzyme glycerol-3-phosphate acyltransferase esterifies an acyl-group to the sn-1 position of sn-glycerol 3-phosphate to form 1-acyl-sn-glycerol 3-phosphate (lysophosphatidic acid or LPA). Third, the enzyme 1-acyl-sn-glycerol-3-phosphate acyltransferase converts LPA into phosphatidic acid (PA or 1,2-diacyl-sn-glycerol 3-phosphate) by esterifying an acyl-group to the sn-2 position of the glycerol backbone. PA is then transferred to the inner mitochondrial membrane to continue cardiolipin synthesis. Fourth, magnesium-dependent phosphatidate cytidylyltransferase catalyzes the conversion of PA into CDP-diacylglycerol. Fifth, CDP-diacylglycerol--glycerol-3-phosphate 3-phosphatidyltransferase synthesizes phosphatidylglycerophosphate (PGP). Sixth, phosphatidylglycerophosphatase and protein-tyrosine phosphatase dephosphorylates PGP to form phosphatidylglycerol (PG). Last, cardiolipin synthase catalyzes the synthesis of cardiolipin by transferring a phosphatidyl group from a second CDP-diacylglycerol to PG.

## Steps
1. NADH + Dihydroxyacetone phosphate + Hydrogen Ion => NAD + Glycerol 3-phosphate; catalysed by Glycerol-3-phosphate dehydrogenase [NAD(+)], cytoplasmic (gpdh-2)
2. Palmitoleyl-CoA + Glycerol 3-phosphate => Coenzyme A + LPA(16:1(9Z)/0:0); catalysed by Probable glycerol-3-phosphate acyltransferase, mitochondrial (acl-6)
3. LPA(16:1(9Z)/0:0) + Oleoyl-CoA => Coenzyme A + PA(16:1(9Z)/18:1(9Z)); catalysed by Putative 1-acyl-sn-glycerol-3-phosphate acyltransferase acl-1 (acl-1)
4. Transport: PA(16:1(9Z)/18:1(9Z)) [Mitochondrial Outer Membrane] => PA(16:1(9Z)/18:1(9Z)) [Mitochondrial Inner Membrane]
5. PA(16:1(9Z)/18:1(9Z)) + Cytidine triphosphate => Pyrophosphate + CDP-DG(16:1(9Z)/18:1(9Z)); catalysed by Phosphatidate cytidylyltransferase (cdgs-1); EC 2.7.7.41
6. Glycerol 3-phosphate + CDP-DG(16:1(9Z)/18:1(9Z)) => Cytidine monophosphate + PGP(16:1(9Z)/18:1(9Z)); catalysed by CDP-diacylglycerol--glycerol-3-phosphate 3-phosphatidyltransferase (pgs-1); EC 2.7.8.5
7. Water + PGP(16:1(9Z)/18:1(9Z)) => PG(16:1(9Z)/18:1(9Z)) + Phosphate; catalysed by Uncharacterized protein (F13D11.3)
8. PG(16:1(9Z)/18:1(9Z)) + CDP-DG(20:4(5Z,8Z,11Z,14Z)/20:5(5Z,8Z,11Z,14Z,17Z)) => Cytidine monophosphate + CL(16:1(9Z)/18:1(9Z)/20:4(5Z,8Z,11Z,14Z)/20:5(5Z,8Z,11Z,14Z,17Z)); catalysed by Probable cardiolipin synthase (CMP-forming) (crls-1)

## Linked pathways
Glycolysis via Dihydroxyacetone phosphate

## Proteins
Probable glycerol-3-phosphate dehydrogenase 2 (gpdh-2, P34517); Probable cardiolipin synthase (CMP-forming) (crls-1, O01916); Uncharacterized protein (F13D11.3, Q19388); CDP-diacylglycerol--glycerol-3-phosphate 3-phosphatidyltransferase (pgs-1, Q9BL79); Phosphatidate cytidylyltransferase (cdgs-1, P53439); Putative 1-acyl-sn-glycerol-3-phosphate acyltransferase acl-1 (acl-1, Q93841); Probable glycerol-3-phosphate acyltransferase, mitochondrial (acl-6, Q22949)

## Metabolites
CDP-DG(16:1(9Z)/18:1(9Z)); CDP-DG(20:4(5Z,8Z,11Z,14Z)/20:5(5Z,8Z,11Z,14Z,17Z)); CL(16:1(9Z)/18:1(9Z)/20:4(5Z,8Z,11Z,14Z)/20:5(5Z,8Z,11Z,14Z,17Z)); Coenzyme A; Cytidine monophosphate; Cytidine triphosphate; Dihydroxyacetone phosphate; Glycerol 3-phosphate; Hydrogen Ion; LPA(16:1(9Z)/0:0); NAD; NADH; Oleoyl-CoA; PA(16:1(9Z)/18:1(9Z)); PG(16:1(9Z)/18:1(9Z)); PGP(16:1(9Z)/18:1(9Z)); Palmitoleyl-CoA; Phosphate; Pyrophosphate; Water

## References
PMID 22409430, PMID 28978773, PMID 26121959, PMID 7906398, PMID 9851916, PMID 24449268